One subsystem of EMBL GEMs Streptococcus sobrinus DSM 20742 ATCC 33478, a genome-scale metabolic model of Streptococcus sobrinus DSM 20742 ATCC 33478: 9 reactions.
The model file names no subsystems; reactions are grouped by the subsystem or pathway that their identifiers have in BiGG, VMH, KEGG or MetaCyc, so a group may be only a fragment of its pathway.

- 3 H+ + (S)-Methylmalonyl-CoA + 2 NADPH + Arachidic acid → CO2 + CoA + H2O + 2 NADP+ + Methyl behenic acid in the cytosol. FASm220, no gene assigned.
- 3 H+ + (S)-Methylmalonyl-CoA + 2 NADPH + Methyl behenic acid → CO2 + CoA + H2O + 2 NADP+ + Dimethyl lignoceric acid in the cytosol. FASm240, no gene assigned.
- 3 H+ + (S)-Methylmalonyl-CoA + 2 NADPH + Dimethyl lignoceric acid → CO2 + CoA + H2O + 2 NADP+ + Tri-methyl hexacosanoate in the cytosol. FASm260, no gene assigned.
- 3 H+ + (S)-Methylmalonyl-CoA + 2 NADPH + Tri-methyl hexacosanoate → CO2 + CoA + H2O + 2 NADP+ + Tetra-methyl octacosanoate in the cytosol. FASm280, no gene assigned.
- 2 H+ + 2 Tetra-methyl octacosanoate + Phthiocerol A → 2 H2O + Phthiocerol dimycocerosate A (Mtb) in the cytosol. PDIMAS, no gene assigned.
- 14 H+ + 2 Malonyl-CoA + 2 (S)-Methylmalonyl-CoA + 10 NADPH + Eicosanoyl-ACP (n-C20:0) → 2 CO2 + 4 CoA + 5 H2O + 10 NADP+ + Phthiocerol precursor bound ACP in the cytosol. PREPTHS, no gene assigned.
- H2O + Phthiocerol precursor bound ACP → Acyl carrier protein + H+ + Phthiocerol precursor in the cytosol. PREPHACPH, no gene assigned.
- H+ + Phthiocerol precursor → CO2 + Phthiodolone in the cytosol. PHTHDLS, no gene assigned.
- S-Adenosyl-L-methionine + NADPH + Phthiodolone → S-Adenosyl-L-homocysteine + NADP+ + Phthiocerol A in the cytosol. PHTHS, no gene assigned.

Subsystem: Membrane Metabolism